Biosynthesis of various plant secondary metabolites - Methanococcus maripaludis C5
KEGG pathway mmq00999
Organism: Methanococcus maripaludis C5 (Prokaryotes > Archaea > Methanobacteriota > Methanococcus)
The steps and any description are KEGG's general ones. This genome's genes are matched to them by orthology.
Class: Metabolism > Biosynthesis of other secondary metabolites

Reactions
- L-Methionine => S-Adenosyl-L-methionine. Orthophosphate + Diphosphate + S-Adenosyl-L-methionine <=> ATP + L-Methionine + H2O (R00177, EC 2.5.1.6). Catalysed by S-adenosylmethionine synthetase: MmarC5_1768.
- 3-Dehydroshikimate => 3,5-Dehydroshikimate. 3-Dehydroshikimate + NADP+ <=> 3,5-Dehydroshikimate + NADPH + H+ (R12885, EC 1.1.1.25). Catalysed by shikimate dehydrogenase: MmarC5_0743.
